One subsystem of ModelinRefCondition_for (SystemsBioinformatics/cbmpy), a genome-scale metabolic model of an organism or community that the file does not name: 5 reactions.
The model file names no subsystems; reactions are grouped by the subsystem or pathway that their identifiers have in BiGG, VMH, KEGG or MetaCyc, so a group may be only a fragment of its pathway.

- 4-Hydroxy-2-oxoglutarate <-> Pyruvate + Glyoxylate in the cytosol. 2-dehydro-3-deoxy-phosphogluconate aldolase (EC 4.1.3.16, 4.1.3.42), no gene assigned.
- Glyoxylate + L-Serine <-> Glycine + Hydroxypyruvate in the cytosol. serine-glyoxilate aminotransferase (EC 2.6.1.45), no gene assigned.
- O2 + H2O + Glyoxylate <-> H+ + Hydrogen peroxide + Oxalate in the cytosol. glyoxylate dehydrogenase (EC 1.2.3.5), no gene assigned.
- O2 + Glycolate -> Hydrogen peroxide + Glyoxylate in the cytosol. Glycolate oxidase (EC 1.1.3.15), no gene assigned.
- 2 Ferricytochrome c6 [periplasm] + Formate [cytosol] -> H+ [cytosol] + CO2 [cytosol] + 2 Ferrocytochrome c6 [periplasm]. Formate Dehydrogenase (ferrocytochrome c6) (periplasm), no gene assigned.

Subsystem: Glyoxylate and dicarboxylate metabolism